CoA synthesis in Enterococcus faecalis ERV65
Subsystem of AGORA2 Enterococcus faecalis ERV65, a genome-scale metabolic model of Enterococcus faecalis ERV65, version 2.01. It holds 12 reactions and 15 genes.

reaction | equation | compartment | EC | gene rule | PMID
ACPS1: acyl-carrier protein synthase | apoprotein + CoA => acyl carrier protein + H+ + adenosine 3,5-bismonophosphate(4-) | cytosol | 2.7.8.7 | HMPREF1337_RS04570 or (WP_002383423.1 or HMPREF1337_RS17200) | -
r0578: ATP:Pantothenate 4-Phosphotransferase | ATP + pantetheine <=> ADP + H+ + Pantetheine 4-phosphate | cytosol | 2.7.1.33 | 1134794.3.450_7.peg | -
PTPAT: Phosphopantetheine Adenylyltransferase (Ec 2.7.7.3) | ATP + H+ + Pantetheine 4-phosphate => Dephospho-CoA + Diphosphate | cytosol | - | 1134794.3.1790_15.peg | -
DPCOAK: Dephospho Coenzyme A Kinase | ATP + Dephospho-CoA => ADP + CoA + H+ | cytosol | 2.7.1.24 | 1134794.3.180_12.peg | -
2DHPL: 2 dehydropantoate formaldehyde lyase 3 methyl 2 oxobutanoate forming | 2-Dehydropantoate <=> 3-methyl-2-oxobutanoate + formaldehyde | cytosol | - | HMPREF1337_RS11535 | -
MOHMT: 3-methyl-2-oxobutanoate hydroxymethyltransferase | 3-methyl-2-oxobutanoate + H2O + 5,10-Methylenetetrahydrofolate => 2-Dehydropantoate + 5,6,7,8-Tetrahydrofolate | cytosol | 2.1.2.11 | 1134794.3.2790.peg | -
DPR: 2-dehydropantoate 2-reductase | 2-Dehydropantoate + H+ + NADPH => NADP+ + (R)-Pantoate | cytosol | 1.1.1.169 | 1134794.3.1404.peg or 1134794.3.1783.peg | -
PANTS: pantothenate synthase | beta-alanine + ATP + (R)-Pantoate => AMP + H+ + (R)-Pantothenate + Diphosphate | cytosol | 6.3.2.1 | 1134794.3.2788.peg or 1134794.3.2789.peg | -
PNTK: Pantothenate Kinase | ATP + (R)-Pantothenate => D-4-Phosphopantothenate + ADP + H+ | cytosol | 2.7.1.33 | 1134794.3.450_7.peg | -
PPNCL3: Phosphopantothenate-Cysteine Ligase | D-4-Phosphopantothenate + ATP + L-cysteine => N-((R)-4-Phosphopantothenoyl)-L-cysteine + AMP + H+ + Diphosphate | cytosol | 6.3.2.-, 6.3.2.5 | HMPREF1337_RS06980 | -
PPCDC: Phosphopantothenoylcysteine Decarboxylase | N-((R)-4-Phosphopantothenoyl)-L-cysteine + H+ => CO2 + Pantetheine 4-phosphate | cytosol | 4.1.1.36 | 1134794.3.631.peg | -
r0671: (R)-4-Phosphopantothenate:L-Cysteine Ligase Ec:6.3.2.5 | D-4-Phosphopantothenate + CTP + L-cysteine => N-((R)-4-Phosphopantothenoyl)-L-cysteine + CMP + H+ + Diphosphate | cytosol | 6.3.2.5 | 1134794.3.632.peg | -